Pantothenate and CoA biosynthesis in Erysipelatoclostridium sp. An173
Subsystem of 1965571.0 (lanl/friendlyNets), a genome-scale metabolic model of Erysipelatoclostridium sp. An173. It holds 12 reactions and 8 genes.
The model file names no subsystems; reactions are grouped by the subsystem or pathway that their identifiers have in BiGG, VMH, KEGG or MetaCyc, so a group may be only a fragment of its pathway.

1. CoA:apo-[acyl-carrier-protein] pantetheinephosphotransferase (rxn06023_c0), EC 2.7.8.-, 2.7.8.7
   apo-ACP + CoA ⇌ Adenosine 3-5-bisphosphate + ACP  (cytosol)
   Genes: WP_087370470.1

2. ATP:pantothenate 4'-phosphotransferase (rxn12510_c0), EC 2.7.1.33
   PAN + ATP → ADP + H+ + 4-phosphopantothenate  (cytosol)
   Genes: WP_087373920.1

3. (R)-4'-Phosphopantothenate:L-cysteine ligase (rxn09177_c0), EC 6.3.2.5
   CTP + L-Cysteine + 4-phosphopantothenate → (R)-4'-Phosphopantothenoyl-L-cysteine + PPi + CMP + 2 H+  (cytosol)
   Genes: WP_087373915.1

4. N-[(R)-4'-Phosphopantothenoyl]-L-cysteine carboxy-lyase (rxn02341_c0), EC 4.1.1.36
   H+ + (R)-4'-Phosphopantothenoyl-L-cysteine → CO2 + Phosphopantetheine  (cytosol)
   Genes: WP_087373915.1

5. ATP:pantetheine-4'-phosphate adenylyltransferase (rxn02175_c0), EC 2.7.7.3
   Phosphopantetheine + ATP → PPi + Dephospho-CoA  (cytosol)
   Genes: WP_087300212.1

6. ATP:dephospho-CoA 3'-phosphotransferase (rxn00100_c0), EC 2.7.1.24
   Dephospho-CoA + ATP → ADP + CoA + H+  (cytosol)
   Genes: WP_087302262.1

7. (R)-4'-Phosphopantothenate:L-cysteine ligase (rxn12512_c0), EC 6.3.2.5, 6.3.2.51
   ATP + L-Cysteine + 4-phosphopantothenate → PPi + AMP + 2 H+ + (R)-4'-Phosphopantothenoyl-L-cysteine  (cytosol)
   Genes: WP_087373915.1

8. ATP:pantothenate 4'-phosphotransferase (rxn03047_c0), EC 2.7.1.33
   N-Pantothenoylcysteine + ATP → ADP + H+ + (R)-4'-Phosphopantothenoyl-L-cysteine  (cytosol)
   Genes: WP_087373920.1

9. (R)-Pantoate:NADP+ 2-oxidoreductase (rxn01790_c0), EC 1.1.1.169
   Pantoate + NADP ⇌ 2-Dehydropantoate + NADPH + H+  (cytosol)
   Genes: WP_087373842.1

10. ATP:pantothenate 4'-phosphotransferase (rxn02128_c0), EC 2.7.1.33, 2.7.1.34
   Pantetheine + ATP → ADP + H+ + Phosphopantetheine  (cytosol)
   Genes: WP_087373920.1

11. 2,3-Dihydroxy-3-methylbutanoate:NADP+ oxidoreductase (isomerizing) (rxn02186_c0), EC 1.1.1.86
   ALCTT + NADPH + H+ ⇌ NADP + 2,3-Dihydroxy-isovalerate  (cytosol)
   Genes: WP_087374296.1

12. 2,3-Dihydroxy-3-methylbutanoate hydro-lyase (rxn00898_c0), EC 4.2.1.9
   2,3-Dihydroxy-isovalerate → 3-Methyl-2-oxobutanoate + H2O  (cytosol)
   Genes: WP_087374290.1